Organism: Escherichia coli
Category: Metabolic

Summary
Phospholipids are membrane components in E. coli. The major phospholipids of E. coli are phosphatidylethanolamine, phosphatidylglycerol and cardiolipin. All phospholipids contain sn-glycerol-3-phosphate esterified with fatty acids at the sn-1 and sn-2 positions. The reaction starts from a glycerone phosphate (dihydroxyacetone phosphate) produced in glycolysis. The glycerone phosphate is transformed to a sn-glycerol 3-phosphate (glycerol 3 phosphate) by NADPH driven glycerol-3-phosphate dehydrogenase. Sn-glycerol 3-phosphate is transformed to a 1-acyl-sn-glycerol 3-phosphate(1-oleyl-2-lyso-phosphatidate , 1-palmitoylglycerol 3-phosphate , 1-stearoyl-sn-glycerol 3-phosphate). This can be achieve by a sn-glycerol-3-phosphate 1-0-acyltransferase that interacts either with a long-chain acyl-CoA or with an acyl-[acp]. The 1-acyl-sn-glycerol 3-phosphate is transformed into a 1,2-diacyl-sn-glycerol 3-phosphate through a 1-acylglycerol-3-phosphate O-acyltransferase. This compound is then converted into a CPD-diacylglycerol through a CTP (phosphatidate cytididyltransferase. CPD-diacylglycerol can be transformed either to a L-1-phosphatidylserine or a L-1-phosphatidylglycerol-phosphate through a phosphatidylserine synthase or a phosphatidylglycerophosphate synthase respectively. The L-1-phosphatidylserine transforms into L-1-phosphatidylethanolamine through a phosphatidylserine decarboxylase, o the other hand L-1-phosphatidylglycerol-phosphate gets transformed into a L-1-phosphatidyl-glycerol through a phosphatidylglycerophosphatase. These 2 products combines produce a cardiolipin and a ethanolamine. The L-1 phosphatidyl-glycerol can also interact with cardiolipin synthase resulting in a glycerol and a cardiolipin.

Reactions among these elements
1. Dihydroxyacetone phosphate + Hydrogen Ion + NADPH => NADP + Glycerol 3-phosphate; catalysed by glycerol-3-phosphate dehydrogenase (aerobic) (gpsA)

Proteins
Glycerol-3-phosphate dehydrogenase [NAD(P)+] (gpsA, P0A6S7); Glycerol-3-phosphate acyltransferase (plsB, P0A7A7); 1-acyl-sn-glycerol-3-phosphate acyltransferase (plsC, P26647); Phosphatidate cytidylyltransferase (cdsA, P0ABG1); CDP-diacylglycerol--serine O-phosphatidyltransferase (pssA, P23830); Phosphatidylserine decarboxylase proenzyme (psd, P0A8K1); CDP-diacylglycerol--glycerol-3-phosphate 3-phosphatidyltransferase (pgsA, P0ABF8); Phosphatidylglycerophosphatase B (pgpB, P0A924); Phosphatidylglycerophosphatase A (pgpA, P18200); Cardiolipin synthase C (clsC, P75919)

Metabolites
Carbon dioxide; Coenzyme A; Cytidine monophosphate; Cytidine triphosphate; Dihydroxyacetone phosphate; Ethanolamine; Glycerol 3-phosphate; Hydrogen Ion; L-Serine; NADP; NADPH; Oleoyl-CoA; Phosphate; Pyrophosphate; Water

References
PMID 26443744

Pathway: Phospholipid Biosynthesis CL(15:0cyclo/18:1(9Z)/15:0cyclo/14:0) (PW755538)